Pathway: Tryptophan metabolism - Paenibacillus sp. JNUCC32
KEGG pathway pajn00380
Organism: Paenibacillus sp. JNUCC32 (Prokaryotes > Bacteria > Bacilli > Paenibacillus)
Derived from the reference map by orthology, which does not show that the pathway is active here.
Only part of this genome's gene assignments is listed here.
Class: Metabolism > Amino acid metabolism

[Reactions]
- 3-Hydroxyanthranilate => Cinnavalininate. 2 3-Hydroxyanthranilate + 4 Oxygen <=> Cinnavalininate + 2 Superoxide + 2 Hydrogen peroxide + 2 H+ (R02670, EC 1.11.1.6). Catalysed by catalase: JNUCC32_07665.
- Indole-3-acetaldehyde => Indole-3-acetate. Indole-3-acetaldehyde + NAD+ + H2O <=> Indole-3-acetate + NADH + H+ (R02678, EC 1.2.1.3). Catalysed by aldehyde dehydrogenase (NAD+): JNUCC32_29810.
- 2-Oxoadipate => Glutaryl-CoA. 2-Oxoadipate + CoA + NAD+ <=> Glutaryl-CoA + CO2 + NADH + H+ (R01933, EC 1.2.1.-). Catalysed by dihydrolipoyl dehydrogenase: lpdA (JNUCC32_13095), lpdA (JNUCC32_14740); 2-oxoglutarate dehydrogenase E2 component (dihydrolipoamide succinyltransferase): odhB (JNUCC32_05750).
- 5-Hydroxyindoleacetaldehyde => 5-Hydroxyindoleacetate. 5-Hydroxyindoleacetaldehyde + NAD+ + H2O <=> 5-Hydroxyindoleacetate + H+ + NADH (R04903, EC 1.2.1.3). Catalysed by aldehyde dehydrogenase (NAD+): JNUCC32_29810.
